Cardiolipin Biosynthesis CL(15:0/18:0/18:0/24:0) (SMP0221764)

Organism: Homo sapiens
Category: Metabolite Pathway / Metabolic

Reactions among these elements:
1. Dihydroxyacetone phosphate + NADH => Glycerol 3-phosphate + NAD; catalyst: Glycerol-3-phosphate dehydrogenase [NAD(+)], cytoplasmic (GPD1)
2. CDP-DG(15:0/15:0) + Glycerol 3-phosphate => PGP(15:0/15:0) + Cytidine monophosphate; catalyst: CDP-diacylglycerol--glycerol-3-phosphate 3-phosphatidyltransferase, mitochondrial

Proteins:
Glycerol-3-phosphate dehydrogenase [NAD(+)], cytoplasmic (GPD1, P21695); 1-Acyl-sn-glycerol-3-phosphate acyltransferase epsilon (AGPAT5, Q9NUQ2); Phosphatidate cytidylyltransferase 2 (CDS2, O95674); CDP-diacylglycerol--glycerol-3-phosphate 3-phosphatidyltransferase, mitochondrial (PGS1, Q32NB8); Phosphatidylglycerophosphatase and protein-tyrosine phosphatase 1 (PTPMT1, Q8WUK0); Cardiolipin synthase (CRLS1, Q9UJA2); Glycerol-3-phosphate acyltransferase

Genes in the diagram:
GPAM

Metabolites:
CDP-DG(15:0/15:0); Coenzyme A; Cytidine monophosphate; Cytidine triphosphate; Dihydroxyacetone phosphate; Glycerol 3-phosphate; Hydrogen Ion; LysoPA(15:0/0:0); NAD; NADH; Oleoyl-CoA; PA(15:0/15:0); PG(16:0/16:0); PGP(15:0/15:0); Phosphate; Pyrophosphate; Tetradecanoyl-CoA ; Water

Description:
Cardiolipin (CL) is an important component of the inner mitochondrial membrane where it constitutes about 20% of the total lipid composition. It is essential for the optimal function of numerous enzymes that are involved in mitochondrial energy metabolism (Wikipedia). Cardiolipin biosynthesis occurs mainly in the mitochondria, but there also exists an alternative synthesis route for CDP-diacylglycerol that takes place in the endoplasmic reticulum. This second route may supplement this pathway. All membrane-localized enzymes are coloured dark green in the image. First, dihydroxyacetone phosphate (or glycerone phosphate) from glycolysis is used by the cytosolic enzyme glycerol-3-phosphate dehydrogenase [NAD(+)] to synthesize sn-glycerol 3-phosphate. Second, the mitochondrial outer membrane enzyme glycerol-3-phosphate acyltransferase esterifies an acyl-group to the sn-1 position of sn-glycerol 3-phosphate to form 1-acyl-sn-glycerol 3-phosphate (lysophosphatidic acid or LPA). Third, the enzyme 1-acyl-sn-glycerol-3-phosphate acyltransferase converts LPA into phosphatidic acid (PA or 1,2-diacyl-sn-glycerol 3-phosphate) by esterifying an acyl-group to the sn-2 position of the glycerol backbone. PA is then transferred to the inner mitochondrial membrane to continue cardiolipin synthesis. Fourth, magnesium-dependent phosphatidate cytidylyltransferase catalyzes the conversion of PA into CDP-diacylglycerol. Fifth, CDP-diacylglycerol--glycerol-3-phosphate 3-phosphatidyltransferase synthesizes phosphatidylglycerophosphate (PGP). Sixth, phosphatidylglycerophosphatase and protein-tyrosine phosphatase dephosphorylates PGP to form phosphatidylglycerol (PG). Last, cardiolipin synthase catalyzes the synthesis of cardiolipin by transferring a phosphatidyl group from a second CDP-diacylglycerol to PG. It requires a divalent metal cation cofactor.

References:
PMID 16678169, PMID 21173190, PMID 22409430, PMID 16460752, PMID 24549054, PMID 7772607, PMID 14702039, PMID 17974005